Glycine, serine and threonine metabolism in Wolinella succinogenes DSM 1740
Subsystem of 273121.8 (emmamglass/PATHGENN), a genome-scale metabolic model of Wolinella succinogenes DSM 1740. It holds 23 reactions and 25 genes.
The model file names no subsystems; reactions are grouped by the subsystem or pathway that their identifiers have in BiGG, VMH, KEGG or MetaCyc, so a group may be only a fragment of its pathway.
Identifiers like hty:BN2458_PEG0623 are KEGG genes, often of other species, which seem to stand in for this genome's matching genes.

reaction | equation | compartment | EC | gene rule | PMID
D-Glycerate Dehydrogenase | Glycerate + NAD <-> Hydroxypyruvate + NADH + H+ | cytosol | 1.1.1.26, 1.1.1.29, 1.1.1.81 | hty:BN2458_PEG0623 | -
Serine--Glyoxylate Aminotransferase | Glyoxalate + L-Serine <-> Glycine + Hydroxypyruvate | cytosol | 2.6.1.45 | pel:SAR11G3_01299 | -
5,10-Methylenetetrahydrofolate:glycine hydroxymethyltransferase | L-Serine + Tetrahydrofolate <-> H2O + Glycine + 5-10-Methylenetetrahydrofolate | cytosol | 2.1.2.1 | wsu:WS0085 | -
Glycine Transaminase | L-Glutamate + Glyoxalate <-> 2-Oxoglutarate + Glycine | cytosol | 2.6.1.4, 2.6.1.44 | pel:SAR11G3_01299 | -
L-2,4-diaminobutyrate:2-oxoglutarate 4-aminotransferase | L-Glutamate + L-Aspartate4-semialdehyde <-> 2-Oxoglutarate + L-2,4-Diaminobutyrate | cytosol | 2.6.1.-, 2.6.1.76 | mmob:F6R98_00885 or wsu:WS0855 | -
N2-acetyl-L-2,4-diaminobutanoate amidohydrolase | (2S)-2-acetamido-4-aminobutanoate + H2O <-> Acetate + L-2,4-Diaminobutyrate | cytosol | 3.5.1.-, 3.5.1.125 | daa:AKL17_0185 | -
L-2,4-diaminobutyrate acetyltransferase | Acetyl-CoA + L-2,4-Diaminobutyrate -> N-gamma-Acetyldiaminobutyrate + CoA + H+ | cytosol | 2.3.1.178 | wsu:WS0854 | -
Ectoine hydro-lyase | N-gamma-Acetyldiaminobutyrate <-> Ectoine + H2O | cytosol | 4.2.1.108 | wsu:WS0856 | -
S-Aminomethyldihydrolipoylprotein:(6S)-Tetrahydrofolate Aminomethyltransferase (Ammonia-Forming) | S-Aminomethyldihydrolipoylprotein + Tetrahydrofolate <-> Dihydrolipolprotein + NH3 + 5-10-Methylenetetrahydrofolate | cytosol | 2.1.2.10 | let:O77CONTIG1_04437 | -
Serine--Pyruvate Aminotransferase | Pyruvate + L-Serine <-> L-Alanine + Hydroxypyruvate | cytosol | 2.6.1.51 | pel:SAR11G3_01299 | -
L-O-Phosphoserine phosphohydrolase | phosphoserine + H2O -> L-Serine + Phosphate | cytosol | 3.1.3.3 | wsu:WS2081 or hho:HydHO_0962 | -
L-Serine Ammonia-Lyase | L-Serine -> Pyruvate + NH3 | cytosol | 4.2.1.13, 4.3.1.17, 4.3.1.19 | wsu:WS0132 or cha:CHAB381_1373 | -
Cdp-Diacylglycerol:L-Serine 3-Phosphatidyltransferase | CDP-diacylglycerol + L-Serine <-> CMP + H+ + ps_BS | cytosol | 2.7.8.8 | wsu:WS0623 | -
Tryptophan Synthase | L-Serine + Indoleglycerol phosphate <-> H2O + L-Tryptophan + Glyceraldehyde3-phosphate | cytosol | 4.2.1.20 | wsu:WS1827 or wsu:WS1351 or wsu:WS0719 | -
Phosphoglycerate Dehydrogenase | 3-Phosphoglycerate + NAD <-> 3-Phosphonooxypyruvate + NADH + H+ | cytosol | 1.1.1.95 | wsu:WS1313 | -
Aspartate Kinase | ATP + L-Aspartate <-> ADP + 4-Phospho-L-aspartate | cytosol | 2.7.2.4 | wsu:WS1729 | -
Aspartate-Semialdehyde Dehydrogenase | 4-Phospho-L-aspartate + NADPH + H+ <-> NADP + Phosphate + L-Aspartate4-semialdehyde | cytosol | 1.2.1.11 | kci:CKCE_0405 or wsu:WS0368 | -
Homoserine Dehydrogenase | L-Homoserine + NAD <-> NADH + H+ + L-Aspartate4-semialdehyde | cytosol | 1.1.1.3 | wsu:WS0450 | -
Homoserine Dehydrogenase | NADP + L-Homoserine <-> NADPH + H+ + L-Aspartate4-semialdehyde | cytosol | 1.1.1.3 | wsu:WS0450 | -
Creatine amidinohydrolase | Creatine + H2O -> Urea + Sarcosine | cytosol | 3.5.3.3 | mamo:A6B35_32655 | -
ATP:L-homoserine O-phosphotransferase | ATP + L-Homoserine -> ADP + H+ + O-Phospho-L-homoserine | cytosol | 2.7.1.39 | wsu:WS2015 | -
O-Phospho-L-homoserine phospho-lyase (adding water) | O-Phospho-L-homoserine + H2O -> Phosphate + L-Threonine | cytosol | 4.2.3.1, 4.2.99.2 | wsu:WS2110 | -
L-serine dehydratase | L-Threonine -> 2-Oxobutyrate + NH3 | cytosol | 4.3.1.19 | wsu:WS0132 or cha:CHAB381_1373 | -

Genes: mmob:F6R98_00885, wsu:WS0855, hty:BN2458_PEG0623, kci:CKCE_0405, wsu:WS0368, wsu:WS2081, hho:HydHO_0962, wsu:WS0132, cha:CHAB381_1373, wsu:WS2110, wsu:WS0856, wsu:WS0085, wsu:WS0623, wsu:WS1313, daa:AKL17_0185, wsu:WS1729, wsu:WS1827, wsu:WS1351, wsu:WS0719, mamo:A6B35_32655, wsu:WS0854, wsu:WS0450, let:O77CONTIG1_04437, pel:SAR11G3_01299, wsu:WS2015